Cardiolipin Biosynthesis CL(14:0/16:1(11Z)/16:1(11Z)/18:1(9Z)) (SMP0008206, PW009064)

Organism: Saccharomyces cerevisiae
Category: Metabolic

Steps
1. Hydrogen Ion + Glycerone phosphate + NADPH => NADP + Glycerol 3-phosphate
2. (2E)-Hexadecenoyl-CoA + Glycerol 3-phosphate => Coenzyme A + 1-palmitoylglycerol 3-phosphate; enzyme: Glycerol-3-phosphate O-acyltransferase (GPT2, SCT1)
3. Palmityl-CoA + 1-palmitoylglycerol 3-phosphate => Coenzyme A + PA(14:0/16:1(11Z)); enzyme: oleoyl-CoA: lysophosphatidate acyltransferase (LOA1, ALE1, TGL4, SLC1, TGL5)
4. Transport: PA(14:0/16:1(11Z)) [Mitochondrial Outer Membrane] => PA(14:0/16:1(11Z)) [Inner Membrane]; transporter: Ups1/Mdm35p heterodimer (UPS1, MDM35)
5. Transport: PA(14:0/16:1(11Z)) [Endoplasmic Reticulum] => PA(14:0/16:1(11Z)) [Mitochondrial Outer Membrane]; transporter: ERMES COMPLEX (MMM1, MDM12, MDM10, MDM34)
6. PA(14:0/16:1(11Z)) + Cytidine triphosphate + Hydrogen Ion => CDP-DG(14:0/16:1(11Z)) + Pyrophosphate; enzyme: Phosphatidate cytidylyltransferase (CDS1, TAM41); EC 2.7.7.41
7. CDP-DG(14:0/16:1(11Z)) + Glycerol 3-phosphate => Cytidine monophosphate + Hydrogen Ion + PGP(14:0/16:1(11Z)); enzyme: CDP-diacylglycerol--glycerol-3-phosphate 3-phosphatidyltransferase (PGS1); EC 2.7.8.5
8. Water + PGP(14:0/16:1(11Z)) => PG(14:0/16:1(11Z)) + Phosphate; enzyme: Phosphatidylglycerophosphatase GEP4, mitochondrial (GEP4); EC 3.1.3.27
9. PG(14:0/16:1(11Z)) + CDP-DG(16:1(11Z)/18:1(9Z)) => Cytidine monophosphate + CL(14:0/16:1(11Z)/16:1(11Z)/18:1(9Z)) + Hydrogen Ion; enzyme: Cardiolipin synthase (CMP-forming) (CRD1); EC 2.7.8.41
10. CL(14:0/16:1(11Z)/16:1(11Z)/18:1(9Z)) => CL(14:0/16:1(11Z)/16:1(11Z)/18:1(9Z)) (the change is not specified)
11. CL(14:0/16:1(11Z)/16:1(11Z)/18:1(9Z)) => 1-MLCL(0:0/16:0/16:0/16:0); enzyme: lipase Cldp1 (CENPK1137D_3078)
12. 1-MLCL(0:0/16:0/16:0/16:0) => 2-MLCL(16:0/16:0/16:0/0:0)
13. 2-MLCL(16:0/16:0/16:0/0:0) => 2-MLCL(16:0/16:0/16:0/0:0) (the change is not specified)
14. 2-MLCL(16:0/16:0/16:0/0:0) => CL(14:0/16:1(11Z)/16:1(11Z)/18:1(9Z)); enzyme: transacylase Taz1p (CENPK1137D_1833)

Proteins
Glycerol-3-phosphate O-acyltransferase 2 (GPT2, P36148); Glycerol-3-phosphate O-acyltransferase 1 (SCT1, P32784); acyl-CoA:lyso-phospholipid acyltransferase (ALE1, Q08548); Probable 1-acyl-sn-glycerol-3-phosphate acyltransferase (SLC1, P33333); Lipase 4 (TGL4, P36165); Lysophosphatidic acid:oleoyl-CoA acyltransferase 1 (LOA1, Q06508); Lipase 5 (TGL5, Q12043); CDP-diacylglycerol--glycerol-3-phosphate 3-phosphatidyltransferase (PGS1, P25578); Phosphatidate cytidylyltransferase, mitochondrial (TAM41, P53230); Phosphatidylglycerophosphatase GEP4, mitochondrial (GEP4, P38812); Protein UPS1, mitochondrial (UPS1, Q05776); Mitochondrial distribution and morphology protein 34 (MDM34, P53083); Phosphatidate cytidylyltransferase (CDS1, P38221); Mitochondrial distribution and morphology protein 35 (MDM35, O60200); Maintenance of mitochondrial morphology protein 1 (MMM1, P41800); Mitochondrial distribution and morphology protein 10 (MDM10, P18409); Mitochondrial distribution and morphology protein 12 (MDM12, Q92328); Cardiolipin synthase (CMP-forming) (CRD1, Q07560); lipase Cldp1 (CENPK1137D_3078, N1P9W4); transacylase Taz1p (CENPK1137D_1833, N1NWI7)

Metabolites
(2E)-Hexadecenoyl-CoA; 1-MLCL(0:0/16:0/16:0/16:0); 1-palmitoylglycerol 3-phosphate; 2-MLCL(16:0/16:0/16:0/0:0); CDP-DG(14:0/16:1(11Z)); CDP-DG(16:1(11Z)/18:1(9Z)); CL(14:0/16:1(11Z)/16:1(11Z)/18:1(9Z)); Coenzyme A; Cytidine monophosphate; Cytidine triphosphate; Glycerol 3-phosphate; Glycerone phosphate; Hydrogen Ion; NADP; NADPH; PA(14:0/16:1(11Z)); PG(14:0/16:1(11Z)); PGP(14:0/16:1(11Z)); Palmityl-CoA; Phosphate; Pyrophosphate; Water

Description
The biosynthesis of cardiolipin (CL) begins in the endoplasmic reticulum. Glycerone phosphate interacts with an NADPH resulting in the release of NADP and glycerol 3-phosphate. Glycerol 3-phosphate reacts with glycerol-3-phosphate O-acyltransferase resulting in the release of 1-acyl-sn-glycerol 3-phosphate (lysophosphatidic acid or LysoPA). The resulting compound reacts with an acyl-CoA via lysophosphatidate acyltransferase, resulting in the release of a phosphatidic acid (PA or 1,2-diacyl-sn-glycerol 3-phosphate). Phosphatidic acid is transported to the mitochondrial outer membrane. Once in, it gets transported into the mitochondrial inner membrane. The phosphatidic acid reacts with cytidine triphosphate through a phosphatidate cytidyltransferase resulting in the release of a CDP-diacylglycerol (CDP-DG). The resulting compound reacts with a glycerol 3-phosphate through a CDP-diacylglycerol-glycerol-3-phosphate 3-phosphatidyltransferase resulting in the release of cytidine monophosphate and phosphatidylglycerophosphate (PGP). PGP reacts with phosphatidylglycerophosphatase GEP4 resulting in the release of phosphatidylglycerol (PG). PG reacts with a CDP-DG through a cardiolipin synthase resulting in the release of CL and cytidine monophosphate. Cardiolipin remodelling begins with the removal of an acyl chain to form 1-monolysocardiolipin (1-MLCL) via the lipase Cld1p. This is followed by the enzyme Taz1p transferring an acyl chain from a phospholipid (e.g. phosphatidylcholine) to reform cardiolipin.